Lipid Metabolism in an organism or community that the file does not name
Subsystem of SRR9275264.asm1 (Gibbons-Lab/2021_microbiome_course_data), a genome-scale metabolic model of an organism or community that the file does not name. It holds 6 reactions and 3 genes.
The model file names no subsystems; reactions are grouped by the subsystem or pathway that their identifiers have in BiGG, VMH, KEGG or MetaCyc, so a group may be only a fragment of its pathway.

1. Glycerate kinase
   ATP + (R)-Glycerate -> 3-Phospho-D-glycerate + ADP + H+  (cytosol)
   Genes: k141_40_90

2. Glycerophosphodiester phosphodiesterase (Glycerophosphocholine)
   Sn-Glycero-3-phosphocholine + H2O -> Choline + Glycerol 3-phosphate + H+  (extracellular space)
   Genes: k141_44_37

3. Glycerophosphodiester phosphodiesterase (Glycerophosphoethanolamine)
   Glycerophosphoglycerol + H2O -> Glycerol 3-phosphate + Glycerol + H+  (extracellular space)
   Genes: k141_44_37

4. Glycerophosphodiester phosphodiesterase (Glycerophosphoserine)
   Glycerophosphoserine + H2O -> Glycerol 3-phosphate + H+ + L-Serine  (extracellular space)
   Genes: k141_44_37

5. Glycerophosphodiester phosphodiesterase (Glycerophosphoglycerol)
   Glycerophosphoglycerol [extracellular space] + H2O [cytosol] -> Glycerol 3-phosphate [cytosol] + Glycerol [cytosol] + H+ [cytosol]
   Genes: k141_44_37

6. NAD diphosphatase, peroxisomal
   H2O + NAD+ <-> AMP + NMN + 2 H+  (cytosol)
   Genes: k141_18_77

Genes: k141_40_90, k141_44_37, k141_18_77